KBase model GCF_000015745.1: genome-scale metabolic model of Geobacillus thermodenitrificans NG80-2

The model has 1317 reactions, 1156 metabolites and 898 genes. Metabolites by compartment: cytosol 1045, extracellular space 111.
The model file names no subsystems; reactions are grouped by the subsystem or pathway that their identifiers have in BiGG, VMH, KEGG or MetaCyc, so a group may be only a fragment of its pathway.

Subsystems (reactions, genes):
- Reactions with no subsystem: 287, 208
- Exchange and demand reactions: 114, 0
- Transport: 70, 76
- Glycerophospholipid metabolism: 57, 13
- Pyrimidine metabolism: 48, 34
- Purine metabolism: 44, 35
- Transport, Inner Membrane: 42, 77
- Porphyrin and chlorophyll metabolism: 37, 28
- Fatty acid biosynthesis: 35, 21
- Cysteine and methionine metabolism: 25, 26
- Arginine and proline metabolism: 25, 23
- Glycolysis / Gluconeogenesis: 24, 32
- Valine, leucine and isoleucine degradation: 23, 31
- Glycine, serine and threonine metabolism: 21, 27
- Phenylalanine, tyrosine and tryptophan biosynthesis: 19, 18
- Fatty acid elongation: 18, 15
- Pentose phosphate pathway: 18, 18
- Glyoxylate and dicarboxylate metabolism: 16, 22
- Folate biosynthesis: 15, 11
- Ubiquinone and other terpenoid-quinone biosynthesis: 15, 8
- Histidine metabolism: 15, 17
- Alanine, aspartate and glutamate metabolism: 15, 17
- Pentose and glucuronate interconversions: 14, 15
- Terpenoid backbone biosynthesis: 13, 10
- Amino sugar and nucleotide sugar metabolism: 12, 12
- Citrate cycle (TCA cycle): 11, 11
- Pantothenate and CoA biosynthesis: 11, 12
- Oxidative Phosphorylation: 10, 18
- Nicotinate and nicotinamide metabolism: 10, 10
- Inorganic Ion Transport and Metabolism: 10, 12
- Lysine biosynthesis: 9, 6
- Riboflavin metabolism: 9, 6
- Valine, leucine and isoleucine biosynthesis: 9, 8
- Propanoate metabolism: 8, 6
- Thiamine metabolism: 8, 7
- Galactose metabolism: 8, 6
- Peptidoglycan biosynthesis: 7, 5
- Alternate Carbon Metabolism: 7, 9
- Tyrosine metabolism: 7, 8
- One carbon pool by folate: 7, 4
- Tryptophan metabolism: 7, 6
- Pyruvate metabolism: 6, 7
- Inositol phosphate metabolism: 6, 5
- Fatty Acid Degradation: 6, 19
- Cofactor and Prosthetic Group Biosynthesis: 5, 9
- beta-Alanine metabolism: 5, 14
- Phenylalanine metabolism: 5, 8
- Vitamin B6 metabolism: 5, 7
- Fructose and mannose metabolism: 5, 5
- Methane metabolism: 4, 4
- Transport, extracellular: 4, 5
- Starch and sucrose metabolism: 4, 6
- Streptomycin biosynthesis: 4, 5
- Sulfur metabolism: 4, 4
- Butanoate metabolism: 4, 12
- Lysine degradation: 3, 7
- D-Alanine metabolism: 3, 2
- Citric Acid Cycle: 3, 4
- D-Glutamine and D-glutamate metabolism: 3, 3
- Glycerolipid metabolism: 3, 5
- Benzoate degradation: 2, 4
- glycerol-3-phosphate to cytochrome bo oxidase electron transfer: 2, 1
- Taurine and hypotaurine metabolism: 2, 2
- Transport, Vacuolar: 2, 1
- Carbon fixation in photosynthetic organisms: 2, 2
- Aminobenzoate degradation: 2, 3
- superpathway of chorismate metabolism: 2, 1
- Glutathione metabolism: 2, 5
- Carbohydrates and related molecules: 2, 5
- adenosylcobalamin biosynthesis II (aerobic): 2, 2
- Nitrogen metabolism: 2, 1
- aerobic respiration I (cytochrome c): 2, 6
- Synthesis and degradation of ketone bodies: 2, 2
- long-chain fatty acid activation: 2, 7
- Lipopolysaccharide Biosynthesis / Recycling: 2, 3
- S-adenosyl-L-methionine cycle I: 1, 1
- (aminomethyl)phosphonate degradation: 1, 1
- Methionine Metabolism: 1, 1
- Cysteine Metabolism: 1, 2
- Purine and Pyrimidine Biosynthesis: 1, 2
- poly(ribitol phosphate) wall teichoic acid biosynthesis I (B. subtilis): 1, 1
- Cyanoamino acid metabolism: 1, 1
- glycerol degradation I: 1, 1
- Butirosin and neomycin biosynthesis: 1, 2
- Teichoic acid biosynthesis: 1, 2
- superpathway of phospholipid biosynthesis I (bacteria): 1, 2
- Peptidoglycan Metabolism: 1, 2
- Naphthalene degradation: 1, 1
- superoxide radicals degradation: 1, 3
- TCA cycle VII (acetate-producers): 1, 1
- Oxidoreduction of electron transfer metabolites: 1, 11
- rubber biosynthesis: 1, 1
- Alanine and Aspartate Metabolism: 1, 1
- Lipids: 1, 3
- heterolactic fermentation: 1, 1
- ATP biosynthesis: 1, 6
- Biotin metabolism: 1, 1
- acetoin degradation: 1, 3
- ophiobolin F biosynthesis: 1, 2
- enterobacterial common antigen biosynthesis: 1, 1
- Quinone Biosynthesis: 1, 2
- pyruvate fermentation to hexanol (engineered): 1, 3
- Methionine and cysteine metabolism: 1, 2
- Valine, leucine, and isoleucine metabolism: 1, 3
- Central Metabolism: 1, 2
- Carbon fixation pathways in prokaryotes: 1, 3
- superpathway of cytosolic glycolysis (plants), pyruvate dehydrogenase and TCA cycle: 1, 2
- Channel-type facilitator: 1, 1
- Styrene degradation: 1, 1
- Biosynthesis of siderophore group nonribosomal peptides: 1, 1
- Inositol Metabolism: 1, 1
- Nucleotide Metabolism: 1, 1
- arsenic detoxification (mammals): 1, 1
- superpathway of histidine, purine, and pyrimidine biosynthesis: 1, 2
- Transport, Outer Membrane Porin: 1, 1
- sedoheptulose bisphosphate bypass: 1, 1
- pentose phosphate pathway (oxidative branch) I: 1, 1
- Transport, periplasmatic: 1, 5
- Fatty acid activation: 1, 7
- L-lysine biosynthesis I: 1, 0

Biomass reaction GramPositiveBiomass auto biomass: 41.2914 ATP + 0.00793966 NAD + 0.00793966 NADP + 0.00793966 CoA + 0.00793966 FAD + 0.00793966 Pyridoxal phosphate + 0.00793966 S-Adenosyl-L-methionine + 0.261005 L-Glutamate + 0.00793966 Heme + 0.00793966 Mn2+ + 0.409331 Glycine + 0.00793966 Zn2+ + 0.267561 L-Alanine + 0.0424026 GTP + 0.323695 L-Lysine + 0.148326 L-Aspartate + 0.00793966 GSH + 0.00793966 Sulfate + 0.193398 L-Arginine + 0.0261242 CTP + 0.261005 L-Glutamine + 0.216753 L-Serine + 0.00793966 TPP + 0.00793966 Cu2+ + 0.113498 L-Methionine + 0.0282247 UTP + 0.00793966 Ca2+ + 0.0544956 L-Tryptophan + 0.176189 L-Phenylalanine + 41.257 H+ + 0.11104 L-Tyrosine + 0.056954 L-Cysteine + 0.00793966 Tetrahydrofolate + 0.00793966 Cl- + 0.34746 L-Leucine + 0.0137325 dATP + 0.00793966 Putrescine + 0.0819482 L-Histidine + 0.161028 L-Proline + 0.148326 L-Asparagine + 0.00793966 Co2+ + 0.307716 L-Valine + 0.186842 L-Threonine + 0.00793966 Calomide + 0.00793966 10-Formyltetrahydrofolate + 0.00793966 K+ + 0.00793966 Riboflavin + 0.0131412 dGTP + 0.00793966 Mg + 0.00793966 Spermidine + 0.270429 L-Isoleucine + 0.00793966 5-Methyltetrahydrofolate + 0.0131412 dCTP + 0.0137325 TTP + 0.00793966 Siroheme + 0.00180606 Bactoprenyl diphosphate + 0.00793966 Fe2+ + 0.00793966 fe3 + 0.00180606 tcam + 0.00793966 ACP + 0.00793966 2-Demethylmenaquinone 8 + 0.00793966 Menaquinone 8 + 0.00858713 phosphatidylethanolamine dioctadecanoyl + 0.00858713 Phosphatidylglycerol dioctadecanoyl + 0.00793966 Ubiquinone-8 + 0.00180606 Peptidoglycan polymer (n subunits) + 0.00180606 glycerol teichoic acid (n=45), linked, unsubstituted + 0.00180606 glycerol teichoic acid (n=45), linked, D-ala substituted + 0.00180606 glycerol teichoic acid (n=45), linked, glucose substituted + 0.00858713 Diisoheptadecanoylphosphatidylethanolamine + 0.00858713 Dianteisoheptadecanoylphosphatidylethanolamine + 0.00858713 Diisoheptadecanoylphosphatidylglycerol + 0.00858713 Dianteisoheptadecanoylphosphatidylglycerol + 0.00180606 Stearoyllipoteichoic acid (n=24), linked, unsubstituted + 0.00180606 Isoheptadecanoyllipoteichoic acid (n=24), linked, unsubstituted + 0.00180606 Anteisoheptadecanoyllipoteichoic acid (n=24), linked, unsubstituted + 0.00180606 Stearoyllipoteichoic acid (n=24), linked, glucose substituted + 0.00180606 Isoheptadecanoyllipoteichoic acid (n=24), linked, glucose substituted + 0.00180606 Anteisoheptadecanoyllipoteichoic acid (n=24), linked, glucose substituted + 0.00180606 Stearoyllipoteichoic acid (n=24), linked, N-acetyl-D-glucosamine + 0.00180606 Isoheptadecanoyllipoteichoic acid (n=24), linked, N-acetyl-D-glucosamine + 0.00180606 Anteisoheptadecanoyllipoteichoic acid (n=24), linked, N-acetyl-D-glucosamine + 0.00180606 Stearoyllipoteichoic acid (n=24), linked, D-alanine substituted + 0.00180606 Isoheptadecanoyllipoteichoic acid (n=24), linked, D-alanine substituted + 0.00180606 Anteisoheptadecanoyllipoteichoic acid (n=24), linked, D-alanine substituted + 0.00858713 Stearoylcardiolipin (B. subtilis) + 0.00858713 Isoheptadecanoylcardiolipin (B. subtilis) + 0.00858713 Anteisoheptadecanoylcardiolipin (B. subtilis) + Protein biosynthesis + DNA replication + RNA transcription => 45.354 H2O + 41.257 ADP + 41.2491 Phosphate + 0.184894 PPi + 0.00793966 Dimethylbenzimidazole + 0.00793966 Cobinamide + Biomass + 0.00793966 apo-ACP + 0.00722423 Peptidoglycan polymer (n-1 subunits)